One subsystem of AGORA2 Salmonella enterica subsp enterica serovar Enteritidis str 648904 3 6, a genome-scale metabolic model of Salmonella enterica subsp enterica serovar Enteritidis str 648904 3 6, version 2.01: 202 reactions and 66 genes (part 1 of 2).

1. CDPcholine:1-alkenyl-2-acylglycerol cholinephosphotransferase
   1-Alkenyl-2-acylglycerol + CDPcholine ⇌ Choline plasmalogen + CMP + H+  (cytosol)
   Genes: WP_000039997.1

2. Acetyl-CoA:1-alkyl-sn-glycero-3-phosphate 2-O-acetyltransferase
   1-alkyl-sn-glycerol 3-phosphate(1-) + Acetyl-CoA + H+ ⇌ 2-Acetyl-1-alkyl-sn-glycero-3-phosphate + CoA  (cytosol)
   Genes: SEEE0436_RS30160 or WP_001263889.1

3. 14-methyl-hexa-decanoyl-ACP[acyl-carrier-protein] transferase, EC 2.3.1.180
   14-methyl-hexa-decanoyl-ACP + CoA ⇌ acyl carrier protein + fa12coa,Anteiso-C17:0 CoA Anteisoheptadecanoyl-CoA  (cytosol)
   Genes: WP_000191342.1 or SEEE0436_RS38915

4. 2-methylbutanoyl-CoA[acyl-carrier-protein] transferase, EC 2.3.1.180
   2-methylbutanoyl-CoA(4-) + acyl carrier protein ⇌ 2-methylbutanoyl-ACP,2-methylbutyryl-ACP + CoA  (cytosol)
   Genes: WP_000191342.1 or SEEE0436_RS38915

5. 12-methyl-tetra-decanoyl-ACP[acyl-carrier-protein] transferase, EC 2.3.1.180
   12-methyl-tetra-decanoyl-ACP + CoA ⇌ acyl carrier protein + fa4coa,Anteiso-C15:0 CoA Anteisopentadecanoyl-CoA  (cytosol)
   Genes: WP_000191342.1 or SEEE0436_RS38915

6. 2-methylpropionyl-CoA[acyl-carrier-protein] transferase, EC 2.3.1.180
   acyl carrier protein + isobutyryl-CoA(4-) ⇌ 2-methylpropionyl-ACP,isobutyryl-ACP + CoA  (cytosol)
   Genes: WP_000191342.1 or SEEE0436_RS38915

7. 14-methyl-pentadecanoyl-ACP[acyl-carrier-protein] transferase, EC 2.3.1.180
   14-methyl-pentadecanoyl-ACP + CoA ⇌ acyl carrier protein + fa6coa,Iso-C16:0 CoA Isohexadecanoyl-CoA  (cytosol)
   Genes: SEEE0436_RS38915 or WP_000191342.1

8. 15-methyl-hexa-decanoyl-ACP[acyl-carrier-protein] transferase, EC 2.3.1.180
   15-methyl-hexa-decanoyl-ACP + CoA ⇌ acyl carrier protein + fa11coa, Iso-C17:0 CoA Isoheptadecanoyl-CoA  (cytosol)
   Genes: SEEE0436_RS38915 or WP_000191342.1

9. 13-methyl-tetra-decanoyl-ACP[acyl-carrier-protein] transferase, EC 2.3.1.180
   13-methyl-tetra-decanoyl-ACP + CoA ⇌ acyl carrier protein + fa3coa,Iso-C15:0 CoA Isopentadecanoyl-CoA  (cytosol)
   Genes: SEEE0436_RS38915 or WP_000191342.1

10. 12-methyl-tridecanoyl-ACP[acyl-carrier-protein] transferase, EC 2.3.1.180
   12-methyl-tridecanoyl-ACP + CoA ⇌ acyl carrier protein + fa1coa,Iso-C14:0 CoA Isotetradecanoyl-CoA  (cytosol)
   Genes: WP_000191342.1 or SEEE0436_RS38915

11. 3-methylbutanoyl-CoA[acyl-carrier-protein] transferase, EC 2.3.1.180
   acyl carrier protein + Isovaleryl-CoA ⇌ 3-methylbutanoyl-ACP,isovaleryl-ACP + CoA  (cytosol)
   Genes: SEEE0436_RS38915 or WP_000191342.1

12. hexadecanoyl-ACP[acyl-carrier-protein] transferase, EC 2.3.1.180
   CoA + Palmitoyl-ACP (n-C16:0ACP) ⇌ acyl carrier protein + Palmitoyl-CoA (n-C16:0CoA)  (cytosol)
   Genes: WP_000191342.1 or SEEE0436_RS38915

13. stearyl-ACP[acyl-carrier-protein] transferase, EC 2.3.1.180
   CoA + Octadecanoyl-ACP (n-C18:0ACP) ⇌ acyl carrier protein + Stearoyl-CoA (n-C18:0CoA)  (cytosol)
   Genes: WP_000191342.1 or SEEE0436_RS38915

14. tetradecanoyl-ACP[acyl-carrier-protein] transferase, EC 2.3.1.180
   CoA + Myristoyl-ACP (n-C14:0ACP) ⇌ acyl carrier protein + Tetradecanoyl-CoA (n-C14:0CoA)  (cytosol)
   Genes: SEEE0436_RS38915 or WP_000191342.1

15. myristoyl-1-acylglycerol-3-phosphate O-acyltransferase, EC 2.3.1.51
   1-tetradecanoyl-sn-glycerol 3-phosphate + Tetradecanoyl-CoA (n-C14:0CoA) → CoA + 1,2-ditetradecanoyl-sn-glycerol 3-phosphate  (cytosol)
   Genes: SEEE0436_RS38885 or WP_000965730.1

16. CDP-diacylglycerol synthetase (n-C14:0), EC 2.7.7.41
   CTP + H+ + 1,2-ditetradecanoyl-sn-glycerol 3-phosphate → CDP-1,2-ditetradecanoylglycerol + Diphosphate  (cytosol)
   Genes: SEEE0436_RS42275 or WP_000922422.1

17. CDP-Diacylglycerol pyrophostatase (n-C14:0), EC 3.6.1.26
   CDP-1,2-ditetradecanoylglycerol + H2O → CMP + 2 H+ + 1,2-ditetradecanoyl-sn-glycerol 3-phosphate  (cytosol)
   Genes: SEEE0436_RS31430 or WP_000750762.1

18. Phosphatidylglycerol synthase (n-C14:0), EC 2.7.8.5
   CDP-1,2-ditetradecanoylglycerol + Glycerol 3-phosphate → CMP + H+ + Phosphatidylglycerophosphate (ditetradecanoyl, n-C14:0)  (cytosol)
   Genes: WP_001160192.1 or SEEE0436_RS42645

19. phosphatidylglycerol phosphate phosphatase (n-C14:0), EC 3.1.3.27
   H2O + Phosphatidylglycerophosphate (ditetradecanoyl, n-C14:0) → Phosphatidylglycerol (ditetradecanoyl, n-C14:0) + phosphate  (cytosol)
   Genes: (WP_000154063.1 or SEEE0436_RS29835) or (WP_000948651.1 or SEEE0436_RS32355)

20. myristoyl-cardiolipin synthase, EC 2.7.8.-
   2 Phosphatidylglycerol (ditetradecanoyl, n-C14:0) ⇌ cardiolipin (tetratetradecanoyl, n-C14:0) + Glycerol  (cytosol)
   Genes: SEEE0436_RS26175 or SEEE0436_RS34245

21. palmitoyl-cardiolipin synthase, EC 2.7.8.-
   2 Phosphatidylglycerol (dihexadecanoyl, n-C16:0) ⇌ cardiolipin (tetrahexadecanoyl, n-C16:0) + Glycerol  (cytosol)
   Genes: SEEE0436_RS34245 or SEEE0436_RS26175

22. stearoyl-cardiolipin synthase, EC 2.7.8.-
   2 Phosphatidylglycerol (dioctadecanoyl, n-C18:0) ⇌ cardiolipin (tetraoctadecanoyl, n-C18:0) + Glycerol  (cytosol)
   Genes: SEEE0436_RS26175 or SEEE0436_RS34245

23. anteisopentadecanoyl-cardiolipin synthase, EC 2.7.8.-
   2 Phosphatidylglycerol (12-methyl-tetradecanoyl, anteiso-C15) ⇌ cardiolipin (12-methyl-tetradecanoyl, anteiso-C15) + Glycerol  (cytosol)
   Genes: SEEE0436_RS34245 or SEEE0436_RS26175

24. anteisoheptadecanoyl-cardiolipin synthase, EC 2.7.8.-
   2 Phosphatidylglycerol (14-methyl-hexadecanoyl, anteiso-C17) ⇌ cardiolipin (14-methyl-hexadecanoyl, anteiso-C17) + Glycerol  (cytosol)
   Genes: SEEE0436_RS34245 or SEEE0436_RS26175

25. isotetradecanoyl-cardiolipin synthase, EC 2.7.8.-
   2 Phosphatidylglycerol (12-methyltridecanoyl, iso-C14) ⇌ cardiolipin (12-methyl-tridecanoyl, iso-C14) + Glycerol  (cytosol)
   Genes: SEEE0436_RS26175 or SEEE0436_RS34245

26. isopentadecanoyl-cardiolipin synthase, EC 2.7.8.-
   2 Phosphatidylglycerol (13-methyltetradecanoyl, iso-C15) ⇌ cardiolipin (13-methyl-tetradecanoyl, iso-C15) + Glycerol  (cytosol)
   Genes: SEEE0436_RS34245 or SEEE0436_RS26175

27. isohexadecanoyl-cardiolipin synthase, EC 2.7.8.-
   2 Phosphatidylglycerol (14-methylpentadecanoyl, iso-C16) ⇌ cardiolipin (14-methyl-pentadecanoyl, iso-C16) + Glycerol  (cytosol)
   Genes: SEEE0436_RS26175 or SEEE0436_RS34245

28. isoheptadecanoyl-cardiolipin synthase, EC 2.7.8.-
   2 Phosphatidylglycerol (15-methyl-hexadecanoyl, iso-C17) ⇌ cardiolipin (15-methyl-hexadecanoyl, iso-C17) + Glycerol  (cytosol)
   Genes: SEEE0436_RS34245 or SEEE0436_RS26175

29. Glycerol dehydrogenase, EC 1.1.1.6
   Glycerol + NAD+ → glycerone + H+ + NADH  (cytosol)
   Genes: (SEEE0436_RS27015 or SEEE0436_RS46585 or SEEE0436_RS30035 or WP_000258844.1 or WP_000374031.1) or (SEEE0436_RS46585 or SEEE0436_RS30035 or SEEE0436_RS27015 or WP_000258844.1 or WP_000374031.1)

30. Glycerol Kinase, EC 2.7.1.30
   ATP + Glycerol → ADP + Glycerol 3-phosphate + H+  (cytosol)
   Genes: SEEE0436_RS31330 or WP_000136809.1

31. glycerol-3-phosphate acyltransferase (C12:0), EC 2.3.1.15
   Dodecanoyl-ACP (n-C12:0ACP) + Glycerol 3-phosphate → 1-acyl-sn-glycerol 3-phosphate(2-) + acyl carrier protein  (cytosol)
   Genes: (WP_001272784.1 or SEEE0436_RS37935) or (SEEE0436_RS38925 and SEEE0436_RS41210)

32. 1-tetradecanoyl-sn-glycerol 3-phosphate O-acyltransferase (n-C12:0), EC 2.3.1.51
   1-acyl-sn-glycerol 3-phosphate(2-) + Dodecanoyl-ACP (n-C12:0ACP) → acyl carrier protein + 1,2-didodecanoyl-sn-glycerol 3-phosphate  (cytosol)
   Genes: SEEE0436_RS38885 or WP_000965730.1

33. CDP-diacylglycerol synthetase (n-C12:0), EC 2.7.7.41
   CTP + H+ + 1,2-didodecanoyl-sn-glycerol 3-phosphate → CDP-1,2-didodecanoylglycerol + Diphosphate  (cytosol)
   Genes: SEEE0436_RS42275 or WP_000922422.1

34. CDP-Diacylglycerol pyrophostatase (n-C12:0), EC 3.6.1.26
   CDP-1,2-didodecanoylglycerol + H2O → CMP + 2 H+ + 1,2-didodecanoyl-sn-glycerol 3-phosphate  (cytosol)
   Genes: SEEE0436_RS31430 or WP_000750762.1

35. Phosphatidylglycerol synthase (n-C12:0), EC 2.7.8.5
   CDP-1,2-didodecanoylglycerol + Glycerol 3-phosphate → CMP + H+ + Phosphatidylglycerophosphate (didodecanoyl, n-C12:0)  (cytosol)
   Genes: SEEE0436_RS42645 or WP_001160192.1

36. phosphatidylglycerol phosphate phosphatase (n-C14:0), EC 3.1.3.27
   H2O + Phosphatidylglycerophosphate (didodecanoyl, n-C12:0) → Phosphatidylglycerol (didodecanoyl, n-C12:0) + phosphate  (cytosol)
   Genes: (WP_000154063.1 or SEEE0436_RS29835) or (WP_000948651.1 or SEEE0436_RS32355)

37. Phosphatidylserine syntase (n-C12:0), EC 2.7.8.8
   CDP-1,2-didodecanoylglycerol + L-serine → CMP + H+ + phosphatidylserine (didodecanoyl, n-C12:0)  (cytosol)
   Genes: SEEE0436_RS27295

38. Phosphatidylserine decarboxylase (n-C12:0), EC 4.1.1.65
   H+ + phosphatidylserine (didodecanoyl, n-C12:0) → CO2 + phosphatidylethanolamine (didodecanoyl, n-C12:0)  (cytosol)
   Genes: SEEE0436_RS37395

39. Lysophospholipase L1 (2-acylglycerophosphotidate, n-C12:0), EC 3.1.1.5
   1-acyl-sn-glycerol 3-phosphate(2-) + H2O → laurate + Glycerol 3-phosphate + H+  (cytosol)
   Genes: WP_000487682.1 or SEEE0436_RS27980

40. glycerol-3-phosphate acyltransferase (C14:0), EC 2.3.1.15
   Glycerol 3-phosphate + Myristoyl-ACP (n-C14:0ACP) → 1-tetradecanoyl-sn-glycerol 3-phosphate + acyl carrier protein  (cytosol)
   Genes: (SEEE0436_RS37935 or WP_001272784.1) or (SEEE0436_RS38925 and SEEE0436_RS41210)

41. 1-tetradecanoyl-sn-glycerol 3-phosphate O-acyltransferase (n-C14:0), EC 2.3.1.51
   1-tetradecanoyl-sn-glycerol 3-phosphate + Myristoyl-ACP (n-C14:0ACP) → acyl carrier protein + 1,2-ditetradecanoyl-sn-glycerol 3-phosphate  (cytosol)
   Genes: WP_000965730.1 or SEEE0436_RS38885

42. Lysophospholipase L1 (2-acylglycerophosphotidate, n-C14:0), EC 3.1.1.5
   1-tetradecanoyl-sn-glycerol 3-phosphate + H2O → Glycerol 3-phosphate + H+ + tetradecanoate (n-C14:0)  (cytosol)
   Genes: SEEE0436_RS27980 or WP_000487682.1

43. glycerol-3-phosphate acyltransferase (C14:1), EC 2.3.1.15
   Glycerol 3-phosphate + cis-tetradec-7-enoyl-[acyl-carrier protein] (n-C14:1) → 1-tetradec-7-enoyl-sn-glycerol 3-phosphate + acyl carrier protein  (cytosol)
   Genes: (WP_001272784.1 or SEEE0436_RS37935) or (SEEE0436_RS41210 and SEEE0436_RS38925)

44. 1-tetradec-7-enoyl-sn-glycerol 3-phosphate O-acyltransferase (n-C14:1), EC 2.3.1.51
   1-tetradec-7-enoyl-sn-glycerol 3-phosphate + cis-tetradec-7-enoyl-[acyl-carrier protein] (n-C14:1) → acyl carrier protein + 1,2-ditetradec-7-enoyl-sn-glycerol 3-phosphate  (cytosol)
   Genes: SEEE0436_RS38885 or WP_000965730.1

45. CDP-diacylglycerol synthetase (n-C14:1), EC 2.7.7.41
   CTP + H+ + 1,2-ditetradec-7-enoyl-sn-glycerol 3-phosphate → CDP-1,2-ditetradec-7-enoylglycerol + Diphosphate  (cytosol)
   Genes: WP_000922422.1 or SEEE0436_RS42275

46. CDP-Diacylglycerol pyrophostatase (n-C14:1), EC 3.6.1.26
   CDP-1,2-ditetradec-7-enoylglycerol + H2O → CMP + 2 H+ + 1,2-ditetradec-7-enoyl-sn-glycerol 3-phosphate  (cytosol)
   Genes: SEEE0436_RS31430 or WP_000750762.1

47. Phosphatidylglycerol synthase (n-C14:1), EC 2.7.8.5
   CDP-1,2-ditetradec-7-enoylglycerol + Glycerol 3-phosphate → CMP + H+ + Phosphatidylglycerophosphate (ditetradec-7-enoyl, n-C14:1)  (cytosol)
   Genes: WP_001160192.1 or SEEE0436_RS42645

48. phosphatidylglycerol phosphate phosphatase (n-C14:1), EC 3.1.3.27
   H2O + Phosphatidylglycerophosphate (ditetradec-7-enoyl, n-C14:1) → Phosphatidylglycerol (ditetradec-7-enoyl, n-C14:1) + phosphate  (cytosol)
   Genes: (WP_000154063.1 or SEEE0436_RS29835) or (WP_000948651.1 or SEEE0436_RS32355)

49. Phosphatidylserine syntase (n-C14:1), EC 2.7.8.8
   CDP-1,2-ditetradec-7-enoylglycerol + L-serine → CMP + H+ + phosphatidylserine (ditetradec-7-enoyl, n-C14:1)  (cytosol)
   Genes: SEEE0436_RS27295

50. Phosphatidylserine decarboxylase (n-C14:1), EC 4.1.1.65
   H+ + phosphatidylserine (ditetradec-7-enoyl, n-C14:1) → CO2 + phosphatidylethanolamine (ditetradec-7-enoyl, n-C14:1)  (cytosol)
   Genes: SEEE0436_RS37395

51. Lysophospholipase L1 (2-acylglycerophosphotidate, n-C14:1), EC 3.1.1.5
   1-tetradec-7-enoyl-sn-glycerol 3-phosphate + H2O → Glycerol 3-phosphate + H+ + tetradecenoate (n-C14:1)  (cytosol)
   Genes: WP_000487682.1 or SEEE0436_RS27980

52. glycerol-3-phosphate acyltransferase (C16:0), EC 2.3.1.15
   Glycerol 3-phosphate + Palmitoyl-ACP (n-C16:0ACP) → 1-hexadecanoyl-sn-glycerol 3-phosphate + acyl carrier protein  (cytosol)
   Genes: (SEEE0436_RS37935 or WP_001272784.1) or (SEEE0436_RS38925 and SEEE0436_RS41210)

53. palmitoyl-1-acylglycerol-3-phosphate O-acyltransferase, EC 2.3.1.51
   1-hexadecanoyl-sn-glycerol 3-phosphate + Palmitoyl-CoA (n-C16:0CoA) → CoA + 1,2-dihexadecanoyl-sn-glycerol 3-phosphate  (cytosol)
   Genes: SEEE0436_RS38885 or WP_000965730.1

54. CDP-diacylglycerol synthetase (n-C16:0), EC 2.7.7.41
   CTP + H+ + 1,2-dihexadecanoyl-sn-glycerol 3-phosphate → CDP-1,2-dihexadecanoylglycerol + Diphosphate  (cytosol)
   Genes: SEEE0436_RS42275 or WP_000922422.1

55. CDP-Diacylglycerol pyrophostatase (n-C16:0), EC 3.6.1.26
   CDP-1,2-dihexadecanoylglycerol + H2O → CMP + 2 H+ + 1,2-dihexadecanoyl-sn-glycerol 3-phosphate  (cytosol)
   Genes: SEEE0436_RS31430 or WP_000750762.1

56. Phosphatidylglycerol synthase (n-C16:0), EC 2.7.8.5
   CDP-1,2-dihexadecanoylglycerol + Glycerol 3-phosphate → CMP + H+ + Phosphatidylglycerophosphate (dihexadecanoyl, n-C16:0)  (cytosol)
   Genes: SEEE0436_RS42645 or WP_001160192.1

57. phosphatidylglycerol phosphate phosphatase (n-C16:0), EC 3.1.3.27
   H2O + Phosphatidylglycerophosphate (dihexadecanoyl, n-C16:0) → Phosphatidylglycerol (dihexadecanoyl, n-C16:0) + phosphate  (cytosol)
   Genes: (SEEE0436_RS29835 or WP_000154063.1) or (WP_000948651.1 or SEEE0436_RS32355)

58. Phosphatidylserine syntase (n-C16:0), EC 2.7.8.8
   CDP-1,2-dihexadecanoylglycerol + L-serine → CMP + H+ + phosphatidylserine (dihexadecanoyl, n-C16:0)  (cytosol)
   Genes: SEEE0436_RS27295

59. Phosphatidylserine decarboxylase (n-C16:0), EC 4.1.1.65
   H+ + phosphatidylserine (dihexadecanoyl, n-C16:0) → CO2 + phosphatidylethanolamine (dihexadecanoyl, n-C16:0)  (cytosol)
   Genes: SEEE0436_RS37395

60. 1-hexadecanoyl-sn-glycerol 3-phosphate O-acyltransferase (n-C16:0), EC 2.3.1.51
   1-hexadecanoyl-sn-glycerol 3-phosphate + Palmitoyl-ACP (n-C16:0ACP) → acyl carrier protein + 1,2-dihexadecanoyl-sn-glycerol 3-phosphate  (cytosol)
   Genes: WP_000965730.1 or SEEE0436_RS38885

61. Lysophospholipase L1 (2-acylglycerophosphotidate, n-C16:0), EC 3.1.1.5
   1-hexadecanoyl-sn-glycerol 3-phosphate + H2O → Glycerol 3-phosphate + H+ + Hexadecanoate (n-C16:0)  (cytosol)
   Genes: SEEE0436_RS27980 or WP_000487682.1

62. glycerol-3-phosphate acyltransferase (C16:1), EC 2.3.1.15
   Glycerol 3-phosphate + cis-hexadec-9-enoyl-[acyl-carrier protein] (n-C16:1) → 1-hexadec-9-enoyl-sn-glycerol 3-phosphate + acyl carrier protein  (cytosol)
   Genes: (WP_001272784.1 or SEEE0436_RS37935) or (SEEE0436_RS38925 and SEEE0436_RS41210)

63. 1-hexadec-7-enoyl-sn-glycerol 3-phosphate O-acyltransferase (n-C16:1), EC 2.3.1.51
   1-hexadec-9-enoyl-sn-glycerol 3-phosphate + cis-hexadec-9-enoyl-[acyl-carrier protein] (n-C16:1) → acyl carrier protein + 1,2-dihexadec-9-enoyl-sn-glycerol 3-phosphate  (cytosol)
   Genes: WP_000965730.1 or SEEE0436_RS38885

64. CDP-diacylglycerol synthetase (n-C16:1), EC 2.7.7.41
   CTP + H+ + 1,2-dihexadec-9-enoyl-sn-glycerol 3-phosphate → CDP-1,2-dihexadec-9-enoylglycerol + Diphosphate  (cytosol)
   Genes: SEEE0436_RS42275 or WP_000922422.1

65. CDP-Diacylglycerol pyrophostatase (n-C16:1), EC 3.6.1.26
   CDP-1,2-dihexadec-9-enoylglycerol + H2O → CMP + 2 H+ + 1,2-dihexadec-9-enoyl-sn-glycerol 3-phosphate  (cytosol)
   Genes: SEEE0436_RS31430 or WP_000750762.1

66. Phosphatidylglycerol synthase (n-C16:1), EC 2.7.8.5
   CDP-1,2-dihexadec-9-enoylglycerol + Glycerol 3-phosphate → CMP + H+ + Phosphatidylglycerophosphate (dihexadec-9-enoyl, n-C16:1)  (cytosol)
   Genes: SEEE0436_RS42645 or WP_001160192.1

67. phosphatidylglycerol phosphate phosphatase (n-C16:1), EC 3.1.3.27
   H2O + Phosphatidylglycerophosphate (dihexadec-9-enoyl, n-C16:1) → Phosphatidylglycerol (dihexadec-9-enoyl, n-C16:1) + phosphate  (cytosol)
   Genes: (WP_000154063.1 or SEEE0436_RS29835) or (WP_000948651.1 or SEEE0436_RS32355)

68. Phosphatidylserine syntase (n-C16:1), EC 2.7.8.8
   CDP-1,2-dihexadec-9-enoylglycerol + L-serine → CMP + H+ + phosphatidylserine (dihexadec-9-enoyl, n-C16:1)  (cytosol)
   Genes: SEEE0436_RS27295

69. Phosphatidylserine decarboxylase (n-C16:1), EC 4.1.1.65
   H+ + phosphatidylserine (dihexadec-9-enoyl, n-C16:1) → CO2 + phosphatidylethanolamine (dihexadec-9enoyl, n-C16:1)  (cytosol)
   Genes: SEEE0436_RS37395

70. Lysophospholipase L1 (2-acylglycerophosphotidate, n-C16:1), EC 3.1.1.5
   1-hexadec-9-enoyl-sn-glycerol 3-phosphate + H2O → Glycerol 3-phosphate + H+ + Hexadecenoate (n-C16:1)  (cytosol)
   Genes: SEEE0436_RS27980 or WP_000487682.1

71. glycerol-3-phosphate acyltransferase (C18:0), EC 2.3.1.15
   Glycerol 3-phosphate + Octadecanoyl-ACP (n-C18:0ACP) → 1-octadecanoyl-sn-glycerol 3-phosphate + acyl carrier protein  (cytosol)
   Genes: (SEEE0436_RS37935 or WP_001272784.1) or (SEEE0436_RS38925 and SEEE0436_RS41210)

72. stearoyl-1-acylglycerol-3-phosphate O-acyltransferase, EC 2.3.1.51
   1-octadecanoyl-sn-glycerol 3-phosphate + Stearoyl-CoA (n-C18:0CoA) → CoA + 1,2-dioctadecanoyl-sn-glycerol 3-phosphate  (cytosol)
   Genes: SEEE0436_RS38885 or WP_000965730.1

73. CDP-diacylglycerol synthetase (n-C18:0), EC 2.7.7.41
   CTP + H+ + 1,2-dioctadecanoyl-sn-glycerol 3-phosphate → CDP-1,2-dioctadecanoylglycerol + Diphosphate  (cytosol)
   Genes: WP_000922422.1 or SEEE0436_RS42275

74. CDP-Diacylglycerol pyrophostatase (n-C18:0), EC 3.6.1.26
   CDP-1,2-dioctadecanoylglycerol + H2O → CMP + 2 H+ + 1,2-dioctadecanoyl-sn-glycerol 3-phosphate  (cytosol)
   Genes: SEEE0436_RS31430 or WP_000750762.1

75. Phosphatidylglycerol synthase (n-C18:0), EC 2.7.8.5
   CDP-1,2-dioctadecanoylglycerol + Glycerol 3-phosphate → CMP + H+ + Phosphatidylglycerophosphate (dioctadecanoyl, n-C18:0)  (cytosol)
   Genes: WP_001160192.1 or SEEE0436_RS42645

76. phosphatidylglycerol phosphate phosphatase (n-C18:0), EC 3.1.3.27
   H2O + Phosphatidylglycerophosphate (dioctadecanoyl, n-C18:0) → Phosphatidylglycerol (dioctadecanoyl, n-C18:0) + phosphate  (cytosol)
   Genes: (WP_000154063.1 or SEEE0436_RS29835) or (WP_000948651.1 or SEEE0436_RS32355)

77. Phosphatidylserine syntase (n-C18:0), EC 2.7.8.8
   CDP-1,2-dioctadecanoylglycerol + L-serine → CMP + H+ + phosphatidylserine (dioctadecanoyl, n-C18:0)  (cytosol)
   Genes: SEEE0436_RS27295

78. Phosphatidylserine decarboxylase (n-C18:0), EC 4.1.1.65
   H+ + phosphatidylserine (dioctadecanoyl, n-C18:0) → CO2 + phosphatidylethanolamine (dioctadecanoyl, n-C18:0)  (cytosol)
   Genes: SEEE0436_RS37395

79. 1-octadecanoyl-sn-glycerol 3-phosphate O-acyltransferase (n-C18:0), EC 2.3.1.51
   1-octadecanoyl-sn-glycerol 3-phosphate + Octadecanoyl-ACP (n-C18:0ACP) → acyl carrier protein + 1,2-dioctadecanoyl-sn-glycerol 3-phosphate  (cytosol)
   Genes: WP_000965730.1 or SEEE0436_RS38885

80. Lysophospholipase L1 (2-acylglycerophosphotidate, n-C18:0), EC 3.1.1.5
   1-octadecanoyl-sn-glycerol 3-phosphate + H2O → Glycerol 3-phosphate + H+ + octadecanoate (n-C18:0)  (cytosol)
   Genes: SEEE0436_RS27980 or WP_000487682.1

81. glycerol-3-phosphate acyltransferase (C18:1), EC 2.3.1.15
   Glycerol 3-phosphate + cis-octadec-11-enoyl-[acyl-carrier protein] (n-C18:1) → 1-octadec-11-enoyl-sn-glycerol 3-phosphate + acyl carrier protein  (cytosol)
   Genes: (WP_001272784.1 or SEEE0436_RS37935) or (SEEE0436_RS41210 and SEEE0436_RS38925)

82. 1-octadec-7-enoyl-sn-glycerol 3-phosphate O-acyltransferase (n-C18:1), EC 2.3.1.51
   1-octadec-11-enoyl-sn-glycerol 3-phosphate + cis-octadec-11-enoyl-[acyl-carrier protein] (n-C18:1) → acyl carrier protein + 1,2-dioctadec-11-enoyl-sn-glycerol 3-phosphate  (cytosol)
   Genes: WP_000965730.1 or SEEE0436_RS38885

83. CDP-diacylglycerol synthetase (n-C18:1), EC 2.7.7.41
   CTP + H+ + 1,2-dioctadec-11-enoyl-sn-glycerol 3-phosphate → CDP-1,2-dioctadec-11-enoylglycerol + Diphosphate  (cytosol)
   Genes: WP_000922422.1 or SEEE0436_RS42275

84. CDP-Diacylglycerol pyrophostatase (n-C18:1), EC 3.6.1.26
   CDP-1,2-dioctadec-11-enoylglycerol + H2O → CMP + 2 H+ + 1,2-dioctadec-11-enoyl-sn-glycerol 3-phosphate  (cytosol)
   Genes: WP_000750762.1 or SEEE0436_RS31430

85. Phosphatidylglycerol synthase (n-C18:1), EC 2.7.8.5
   CDP-1,2-dioctadec-11-enoylglycerol + Glycerol 3-phosphate → CMP + H+ + Phosphatidylglycerophosphate (dioctadec-11-enoyl, n-C18:1)  (cytosol)
   Genes: SEEE0436_RS42645 or WP_001160192.1

86. phosphatidylglycerol phosphate phosphatase (n-C18:1), EC 3.1.3.27
   H2O + Phosphatidylglycerophosphate (dioctadec-11-enoyl, n-C18:1) → Phosphatidylglycerol (dioctadec-11-enoyl, n-C18:1) + phosphate  (cytosol)
   Genes: (WP_000154063.1 or SEEE0436_RS29835) or (SEEE0436_RS32355 or WP_000948651.1)

87. Phosphatidylserine syntase (n-C18:1), EC 2.7.8.8
   CDP-1,2-dioctadec-11-enoylglycerol + L-serine → CMP + H+ + phosphatidylserine (dioctadec-11-enoyl, n-C18:1)  (cytosol)
   Genes: SEEE0436_RS27295

88. Phosphatidylserine decarboxylase (n-C18:1), EC 4.1.1.65
   H+ + phosphatidylserine (dioctadec-11-enoyl, n-C18:1) → CO2 + phosphatidylethanolamine (dioctadec-11-enoyl, n-C18:1)  (cytosol)
   Genes: SEEE0436_RS37395

89. Lysophospholipase L1 (2-acylglycerophosphotidate, n-C18:1), EC 3.1.1.5
   1-octadec-11-enoyl-sn-glycerol 3-phosphate + H2O → Glycerol 3-phosphate + H+ + octadecenoate (n-C18:1)  (cytosol)
   Genes: SEEE0436_RS27980 or WP_000487682.1

90. anteisopentadecanoyl-glycerol-3-phosphate O-acyltransferase, EC 2.3.1.15
   fa4coa,Anteiso-C15:0 CoA Anteisopentadecanoyl-CoA + Glycerol 3-phosphate + H+ → 1-anteisopentadecanoyl-sn-glycerol 3-phosphate (12-methyl-tetradecanoyl, anteiso-C15) + CoA  (cytosol)
   Genes: (SEEE0436_RS37935 or WP_001272784.1) or (SEEE0436_RS38925 and SEEE0436_RS41210)

91. anteisopentadecanoyl-1-acylglycerol-3-phosphate O-acyltransferase, EC 2.3.1.51
   1-anteisopentadecanoyl-sn-glycerol 3-phosphate (12-methyl-tetradecanoyl, anteiso-C15) + fa4coa,Anteiso-C15:0 CoA Anteisopentadecanoyl-CoA → CoA + H+ + 1,2-dianteisopentadecanoyl-sn-glycerol 3-phosphate (12-methyl-tetradecanoyl, anteiso-C15)  (cytosol)
   Genes: WP_000965730.1 or SEEE0436_RS38885

92. anteisopentadecanoyl-phosphatidate cytidylyltransferase, EC 2.7.7.41
   CTP + H+ + 1,2-dianteisopentadecanoyl-sn-glycerol 3-phosphate (12-methyl-tetradecanoyl, anteiso-C15) → CDP-1,2-dianteisopentadecanoylglycerol (12-methyl-tetradecanoyl, anteiso-C15) + Diphosphate  (cytosol)
   Genes: SEEE0436_RS42275 or WP_000922422.1

93. anteisopentadecanoyl-CDPdiacylglycerolsn-glycerol-3-phosphate 3-phosphatidyltransferase, EC 2.7.8.5
   CDP-1,2-dianteisopentadecanoylglycerol (12-methyl-tetradecanoyl, anteiso-C15) + Glycerol 3-phosphate → CMP + H+ + Phosphatidylglycerophosphate (12-methyl-tetradecanoyl, anteiso-C15)  (cytosol)
   Genes: WP_001160192.1 or SEEE0436_RS42645

94. anteisopentadecanoyl-Phosphatidylglycerophosphate phosphohydrolase, EC 3.1.3.27
   H2O + Phosphatidylglycerophosphate (12-methyl-tetradecanoyl, anteiso-C15) → Phosphatidylglycerol (12-methyl-tetradecanoyl, anteiso-C15) + phosphate  (cytosol)
   Genes: (SEEE0436_RS29835 or WP_000154063.1) or (WP_000948651.1 or SEEE0436_RS32355)

95. anteisopentadecanoyl-CDPdiacylglycerol-serine O-phosphatidyltransferase, EC 2.7.8.8
   CDP-1,2-dianteisopentadecanoylglycerol (12-methyl-tetradecanoyl, anteiso-C15) + L-serine → CMP + H+ + Phosphatidylserine (12-methyl-tetradecanoyl, anteiso-C15)  (cytosol)
   Genes: SEEE0436_RS27295

96. anteisopentadecanoyl-phosphatidylserine decarboxylase, EC 4.1.1.65
   H+ + Phosphatidylserine (12-methyl-tetradecanoyl, anteiso-C15) → CO2 + Phosphatidylethanolamine (12-methyl-tetradecanoyl, anteiso-C15)  (cytosol)
   Genes: SEEE0436_RS37395

97. anteisoheptadecanoyl-glycerol-3-phosphate O-acyltransferase, EC 2.3.1.15
   fa12coa,Anteiso-C17:0 CoA Anteisoheptadecanoyl-CoA + Glycerol 3-phosphate → 1-anteisoheptadecanoyl-sn-glycerol 3-phosphate (14-methyl-hexadecanoyl, anteiso-C17) + CoA  (cytosol)
   Genes: (WP_001272784.1 or SEEE0436_RS37935) or (SEEE0436_RS38925 and SEEE0436_RS41210)

98. anteisoheptadecanoyl-1-acylglycerol-3-phosphate O-acyltransferase, EC 2.3.1.51
   1-anteisoheptadecanoyl-sn-glycerol 3-phosphate (14-methyl-hexadecanoyl, anteiso-C17) + fa12coa,Anteiso-C17:0 CoA Anteisoheptadecanoyl-CoA → CoA + 1,2-dianteisoheptadecanoyl-sn-glycerol 3-phosphate (14-methyl-hexadecanoyl, anteiso-C17)  (cytosol)
   Genes: WP_000965730.1 or SEEE0436_RS38885

99. anteisoheptadecanoyl-phosphatidate cytidylyltransferase, EC 2.7.7.41
   CTP + H+ + 1,2-dianteisoheptadecanoyl-sn-glycerol 3-phosphate (14-methyl-hexadecanoyl, anteiso-C17) → CDP-1,2-dianteisoheptadecanoylglycerol (14-methyl-hexadecanoyl, anteiso-C17) + Diphosphate  (cytosol)
   Genes: SEEE0436_RS42275 or WP_000922422.1

100. anteisoheptadecanoyl-CDPdiacylglycerolsn-glycerol-3-phosphate 3-phosphatidyltransferase, EC 2.7.8.5
   CDP-1,2-dianteisoheptadecanoylglycerol (14-methyl-hexadecanoyl, anteiso-C17) + Glycerol 3-phosphate → CMP + H+ + Phosphatidylglycerophosphate (14-methyl-hexadecanoyl, anteiso-C17)  (cytosol)
   Genes: WP_001160192.1 or SEEE0436_RS42645

101. anteisoheptadecanoyl-Phosphatidylglycerophosphate phosphohydrolase, EC 3.1.3.27
   H2O + Phosphatidylglycerophosphate (14-methyl-hexadecanoyl, anteiso-C17) → Phosphatidylglycerol (14-methyl-hexadecanoyl, anteiso-C17) + phosphate  (cytosol)
   Genes: (SEEE0436_RS29835 or WP_000154063.1) or (SEEE0436_RS32355 or WP_000948651.1)

102. anteisoheptadecanoyl-CDPdiacylglycerol-serine O-phosphatidyltransferase, EC 2.7.8.8
   CDP-1,2-dianteisoheptadecanoylglycerol (14-methyl-hexadecanoyl, anteiso-C17) + L-serine → CMP + H+ + Phosphatidylserine (14-methyl-hexadecanoyl, anteiso-C17)  (cytosol)
   Genes: SEEE0436_RS27295

Subsystem: Glycerophospholipid metabolism